One subsystem of BmicrotiRI (maureencarey/paradigm), a genome-scale metabolic model of an organism or community that the file does not name: 70 reactions and 13 genes.
The model file names no subsystems; reactions are grouped by the subsystem or pathway that their identifiers have in BiGG, VMH, KEGG or MetaCyc, so a group may be only a fragment of its pathway.

1. 2-acyl-glycerophospho-glycerol acyltransferase (n-C12:0)
   2-Acyl-sn-glycero-3-phosphoglycerol (n-C12:0) + ATP + Dodecanoate (n-C12:0) → AMP + Phosphatidylglycerol (didodecanoyl, n-C12:0) + Diphosphate  (cytoplasm)
   Genes: BMR1_03g00530-t32_1-p1

2. 2-acyl-glycerophospho-glycerol acyltransferase (n-C14:1)
   2-Acyl-sn-glycero-3-phosphoglycerol (n-C14:1) + ATP + Tetradecenoate (n-C14:1) → AMP + Phosphatidylglycerol (ditetradec-7-enoyl, n-C14:1) + Diphosphate  (cytoplasm)
   Genes: BMR1_03g00530-t32_1-p1

3. 2-acyl-glycerophospho-glycerol acyltransferase (n-C18:0)
   2-Acyl-sn-glycero-3-phosphoglycerol (n-C18:0) + ATP + Octadecanoate (n-C18:0) → AMP + Phosphatidylglycerol (dioctadecanoyl, n-C18:0) + Diphosphate  (cytoplasm)
   Genes: BMR1_03g00530-t32_1-p1

4. Acyl-(acyl carrier protein):phosphate acyltransferase (C14:1)
   H+ + Phosphate + Cis-tetradec-7-enoyl-[acyl-carrier protein] (n-C14:1) → Acyl carrier protein + Tetradecanoyl-phosphate (n-C14:1)  (cytoplasm)
   Genes: BMR1_03g00127-t32_1-p1

5. Acyl-(acyl carrier protein):phosphate acyltransferase (C16:1)
   H+ + Cis-hexadec-9-enoyl-[acyl-carrier protein] (n-C16:1) + Phosphate → Acyl carrier protein + Hexadecanoyl-phosphate (n-C16:1)  (cytoplasm)
   Genes: BMR1_03g00127-t32_1-p1

6. CDP-diacylglycerol synthetase (18:1(9Z)/16:0)
   CTP + 3 H+ + 1-(9Z)-octadecenoyl,2-hexadecanoyl-sn-glycerol 3-phosphate → CDP-1-(11Z)-octadecenoyl,2-hexadecanoyl-sn-glycerol + Diphosphate  (cytoplasm)
   Genes: BMR1_01G03300-t32_1-p1

7. 2-acyl-glycerophospho-ethanolamine acyltransferase (n-C14:0)
   2-Acyl-sn-glycero-3-phosphoethanolamine (n-C14:0) + ATP + Tetradecanoate (n-C14:0) → AMP + Phosphatidylethanolamine (ditetradecanoyl, n-C14:0) + Diphosphate  (cytoplasm)
   Genes: BMR1_03g00530-t32_1-p1

8. 2-acyl-glycerophospho-ethanolamine acyltransferase (n-C16:0), EC 2.3.1.40
   2-Acyl-sn-glycero-3-phosphoethanolamine (n-C16:0) + ATP + Hexadecanoate (n-C16:0) → AMP + Phosphatidylethanolamine (dihexadecanoyl, n-C16:0) + Diphosphate  (cytoplasm)
   Genes: BMR1_03g00530-t32_1-p1

9. 2-acyl-glycerophospho-glycerol acyltransferase (n-C16:1)
   2-Acyl-sn-glycero-3-phosphoglycerol (n-C16:1) + ATP + Hexadecenoate (n-C16:1) → AMP + Phosphatidylglycerol (dihexadec-9-enoyl, n-C16:1) + Diphosphate  (cytoplasm)
   Genes: BMR1_03g00530-t32_1-p1

10. Acyl-(acyl carrier protein):phosphate acyltransferase (C12:0)
   Dodecanoyl-ACP (n-C12:0ACP) + H+ + Phosphate → Acyl carrier protein + Dodecanoly-phosphate (n-C12:0)  (cytoplasm)
   Genes: BMR1_03g00127-t32_1-p1

11. Acyl-(acyl carrier protein):phosphate acyltransferase (C14:0)
   H+ + Myristoyl-ACP (n-C14:0ACP) + Phosphate → Acyl carrier protein + Tetradecanoyl-phosphate (n-C14:0)  (cytoplasm)
   Genes: BMR1_03g00127-t32_1-p1

12. Acyl-(acyl carrier protein):phosphate acyltransferase (C16:0)
   H+ + Palmitoyl-ACP (n-C16:0ACP) + Phosphate → Acyl carrier protein + Hexadecanoyl-phosphate (n-C16:0)  (cytoplasm)
   Genes: BMR1_03g00127-t32_1-p1

13. AGPAT190
   1-Acyl-sn-glycerol 3-phosphate (branched C19:0) + 10methyl stearyoyl-ACP → Acyl carrier protein + 1,2-sn-glycerol 3-phosphate  (cytoplasm)
   Genes: BMR1_03g01835-t32_1-p1

14. 2-acyl-glycerophospho-ethanolamine acyltransferase (n-C14:1)
   2-Acyl-sn-glycero-3-phosphoethanolamine (n-C14:1) + ATP + Tetradecenoate (n-C14:1) → AMP + Phosphatidylethanolamine (ditetradec-7-enoyl, n-C14:1) + Diphosphate  (cytoplasm)
   Genes: BMR1_03g00530-t32_1-p1

15. 2-acyl-glycerophospho-glycerol acyltransferase (n-C16:0)
   2-Acyl-sn-glycero-3-phosphoglycerol (n-C16:0) + ATP + Hexadecanoate (n-C16:0) → AMP + Phosphatidylglycerol (dihexadecanoyl, n-C16:0) + Diphosphate  (cytoplasm)
   Genes: BMR1_03g00530-t32_1-p1

16. Acyl-(acyl carrier protein):phosphate acyltransferase (C18:0)
   H+ + Octadecanoyl-ACP (n-C18:0ACP) + Phosphate → Acyl carrier protein + Octadecanoyl-phosphate (n-C18:0)  (cytoplasm)
   Genes: BMR1_03g00127-t32_1-p1

17. Choline phosphate cytididyltransferase, EC 2.7.7.15
   Choline phosphate + CTP + H+ → CDPcholine + Diphosphate  (cytoplasm)
   Genes: BMR1_01G03215-t32_1-p1

18. Ethanolamine kinase, EC 2.7.1.82
   ATP + Ethanolamine → ADP + Ethanolamine phosphate + H+  (cytoplasm)
   Genes: BMR1_03g00710-t32_1-p1

19. Phosphoethanolamine cytidyltransferase, EC 2.7.7.14
   CTP + Ethanolamine phosphate + H+ → CDPethanolamine + Diphosphate  (cytoplasm)
   Genes: BMR1_01G03215-t32_1-p1 or BMR1_02g03430-t32_1-p1

20. CDP-ethanolamine: diacylglycerol ethanolamine phosphotransferase (18:0/18:1(9Z))
   1,2-Diacyl-sn-glycerol (1-octadecanoyl,2-(9Z)-octadecenoyl, 18:0/18:1(9Z)) + CDPethanolamine → CMP + H+ + Phosphatidylethanolamine (18:0/18:1(9Z))  (cytoplasm)
   Genes: BmR1_04g09230-t32_1-p1

21. CDP-ethanolamine: diacylglycerol ethanolamine phosphotransferase (18:1(11Z)/18:1(9Z))
   1,2-Diacyl-sn-glycerol (1-(11Z)-octadecenoyl,2-(9Z)-octadecenoyl, 18:1(11Z)/18:1(9Z)) + CDPethanolamine → CMP + H+ + Phosphatidylethanolamine (18:1(11Z)/18:1(9Z))  (cytoplasm)
   Genes: BmR1_04g09230-t32_1-p1

22. CDP-ethanolamine: diacylglycerol ethanolamine phosphotransferase (18:1(9Z)/18:1(9Z))
   1,2-Diacyl-sn-glycerol (1,2-di-(9Z)-octadecenoyl, 18:1(9Z)/18:1(9Z)) + CDPethanolamine → CMP + H+ + Phosphatidylethanolamine (18:1(9Z)/18:1(9Z))  (cytoplasm)
   Genes: BmR1_04g09230-t32_1-p1

23. CDP-diacylglycerol synthetase (18:1(11Z)/16:0)
   CTP + 3 H+ + 1-(11Z)-octadecenoyl,2-hexadecanoyl-sn-glycerol 3-phosphate → CDP-1-(9Z)-octadecenoyl,2-hexadecanoyl-sn-glycerol + Diphosphate  (cytoplasm)
   Genes: BMR1_01G03300-t32_1-p1

24. 2-acyl-glycerophospho-ethanolamine acyltransferase (n-C12:0)
   2-Acyl-sn-glycero-3-phosphoethanolamine (n-C12:0) + ATP + Dodecanoate (n-C12:0) → AMP + Phosphatidylethanolamine (didodecanoyl, n-C12:0) + Diphosphate  (cytoplasm)
   Genes: BMR1_03g00530-t32_1-p1

25. 2-acyl-glycerophospho-ethanolamine acyltransferase (n-C16:1)
   2-Acyl-sn-glycero-3-phosphoethanolamine (n-C16:1) + ATP + Hexadecenoate (n-C16:1) → AMP + Phosphatidylethanolamine (dihexadec-9enoyl, n-C16:1) + Diphosphate  (cytoplasm)
   Genes: BMR1_03g00530-t32_1-p1

26. 2-acyl-glycerophospho-ethanolamine acyltransferase (n-C18:0), EC 2.3.1.40
   2-Acyl-sn-glycero-3-phosphoethanolamine (n-C18:0) + ATP + Octadecanoate (n-C18:0) → AMP + Phosphatidylethanolamine (dioctadecanoyl, n-C18:0) + Diphosphate  (cytoplasm)
   Genes: BMR1_03g00530-t32_1-p1

27. 2-acyl-glycerophospho-ethanolamine acyltransferase (n-C18:1)
   2-Acyl-sn-glycero-3-phosphoethanolamine (n-C18:1) + ATP + Octadecenoate (n-C18:1) → AMP + Phosphatidylethanolamine (dioctadec-11-enoyl, n-C18:1) + Diphosphate  (cytoplasm)
   Genes: BMR1_03g00530-t32_1-p1

28. 2-acyl-glycerophospho-glycerol acyltransferase (n-C14:0)
   2-Acyl-sn-glycero-3-phosphoglycerol (n-C14:0) + ATP + Tetradecanoate (n-C14:0) → AMP + Phosphatidylglycerol (ditetradecanoyl, n-C14:0) + Diphosphate  (cytoplasm)
   Genes: BMR1_03g00530-t32_1-p1

29. 2-acyl-glycerophospho-glycerol acyltransferase (n-C18:1)
   2-Acyl-sn-glycero-3-phosphoglycerol (n-C18:1) + ATP + Octadecenoate (n-C18:1) → AMP + Phosphatidylglycerol (dioctadec-11-enoyl, n-C18:1) + Diphosphate  (cytoplasm)
   Genes: BMR1_03g00530-t32_1-p1

30. Acyl-(acyl carrier protein):phosphate acyltransferase (C18:1)
   H+ + Cis-octadec-11-enoyl-[acyl-carrier protein] (n-C18:1) + Phosphate → Acyl carrier protein + Octadecanoyl-phosphate (n-C18:1)  (cytoplasm)
   Genes: BMR1_03g00127-t32_1-p1

31. Glycerophosphodiester phosphodiesterase (Glycerophosphocholine), EC 3.1.4.2, 3.1.4.46
   Sn-Glycero-3-phosphocholine + H2O → Choline + Glycerol 3-phosphate + H+  (cytoplasm)
   Genes: BMR1_03g01090-t32_1-p1

32. Glycerol-3-phosphate acyltransferase (C14:1), EC 2.3.1.15
   Glycerol 3-phosphate + Cis-tetradec-7-enoyl-[acyl-carrier protein] (n-C14:1) → 1-tetradec-7-enoyl-sn-glycerol 3-phosphate + Acyl carrier protein  (cytoplasm)
   Genes: BMR1_03g00127-t32_1-p1

33. 1-tetradec-7-enoyl-sn-glycerol 3-phosphate O-acyltransferase (n-C14:1), EC 2.3.1.51
   1-tetradec-7-enoyl-sn-glycerol 3-phosphate + Cis-tetradec-7-enoyl-[acyl-carrier protein] (n-C14:1) → Acyl carrier protein + 1,2-ditetradec-7-enoyl-sn-glycerol 3-phosphate  (cytoplasm)
   Genes: BMR1_03g01835-t32_1-p1

34. CDP-diacylglycerol synthetase (n-C14:1), EC 2.7.7.41
   CTP + H+ + 1,2-ditetradec-7-enoyl-sn-glycerol 3-phosphate → CDP-1,2-ditetradec-7-enoylglycerol + Diphosphate  (cytoplasm)
   Genes: BMR1_01G03300-t32_1-p1

35. Phosphatidylserine syntase (n-C14:1)
   CDP-1,2-ditetradec-7-enoylglycerol + L-Serine → CMP + H+ + Phosphatidylserine (ditetradec-7-enoyl, n-C14:1)  (cytoplasm)
   Genes: BMR1_03g01620-t32_1-p1

36. Glycerol-3-phosphate acyltransferase (C18:0), EC 2.3.1.15
   Glycerol 3-phosphate + Octadecanoyl-ACP (n-C18:0ACP) → 1-octadecanoyl-sn-glycerol 3-phosphate + Acyl carrier protein  (cytoplasm)
   Genes: BMR1_03g00127-t32_1-p1

37. 1-octadecanoyl-sn-glycerol 3-phosphate O-acyltransferase (n-C18:0), EC 2.3.1.51
   1-octadecanoyl-sn-glycerol 3-phosphate + Octadecanoyl-ACP (n-C18:0ACP) → Acyl carrier protein + 1,2-dioctadecanoyl-sn-glycerol 3-phosphate  (cytoplasm)
   Genes: BMR1_03g01835-t32_1-p1

38. CDP-diacylglycerol synthetase (n-C18:0), EC 2.7.7.41
   CTP + H+ + 1,2-dioctadecanoyl-sn-glycerol 3-phosphate → CDP-1,2-dioctadecanoylglycerol + Diphosphate  (cytoplasm)
   Genes: BMR1_01G03300-t32_1-p1

39. Phosphatidylserine syntase (n-C18:0), EC 2.7.8.8
   CDP-1,2-dioctadecanoylglycerol + L-Serine → CMP + H+ + Phosphatidylserine (dioctadecanoyl, n-C18:0)  (cytoplasm)
   Genes: BMR1_03g01620-t32_1-p1

40. Glycerol 3 phosphate dehydrogenase  menaquinone 7
   Glycerol 3-phosphate + Menaquinone 7 → Dihydroxyacetone phosphate + Menaquinol 7  (cytoplasm)
   Genes: BMR1_02g01560-t32_1-p1

41. Glycerol 3 phosphate dehydrogenase  NAD, EC 1.1.1.94, 1.1.1.8
   Dihydroxyacetone phosphate + H+ + NADH → Glycerol 3-phosphate + NAD+  (cytoplasm)
   Genes: BMR1_02g01010-t32_1-p1

42. Glycerol-3-phosphate acyltransferase (C18:1), EC 2.3.1.15
   Glycerol 3-phosphate + Cis-octadec-11-enoyl-[acyl-carrier protein] (n-C18:1) → 1-octadec-11-enoyl-sn-glycerol 3-phosphate + Acyl carrier protein  (cytoplasm)
   Genes: BMR1_03g00127-t32_1-p1

43. 1-octadec-7-enoyl-sn-glycerol 3-phosphate O-acyltransferase (n-C18:1), EC 2.3.1.51
   1-octadec-11-enoyl-sn-glycerol 3-phosphate + Cis-octadec-11-enoyl-[acyl-carrier protein] (n-C18:1) → Acyl carrier protein + 1,2-dioctadec-11-enoyl-sn-glycerol 3-phosphate  (cytoplasm)
   Genes: BMR1_03g01835-t32_1-p1

44. CDP-diacylglycerol synthetase (n-C18:1), EC 2.7.7.41
   CTP + H+ + 1,2-dioctadec-11-enoyl-sn-glycerol 3-phosphate → CDP-1,2-dioctadec-11-enoylglycerol + Diphosphate  (cytoplasm)
   Genes: BMR1_01G03300-t32_1-p1

45. Phosphatidylserine syntase (n-C18:1), EC 2.7.8.8
   CDP-1,2-dioctadec-11-enoylglycerol + L-Serine → CMP + H+ + Phosphatidylserine (dioctadec-11-enoyl, n-C18:1)  (cytoplasm)
   Genes: BMR1_03g01620-t32_1-p1

46. Glycerol-3-phosphate acyltransferase (C16:0), EC 2.3.1.15
   Glycerol 3-phosphate + Palmitoyl-ACP (n-C16:0ACP) → 1-hexadecanoyl-sn-glycerol 3-phosphate + Acyl carrier protein  (cytoplasm)
   Genes: BMR1_03g00127-t32_1-p1

47. 1-hexadecanoyl-sn-glycerol 3-phosphate O-acyltransferase (n-C16:0), EC 2.3.1.51
   1-hexadecanoyl-sn-glycerol 3-phosphate + Palmitoyl-ACP (n-C16:0ACP) → Acyl carrier protein + 1,2-dihexadecanoyl-sn-glycerol 3-phosphate  (cytoplasm)
   Genes: BMR1_03g01835-t32_1-p1

48. CDP-diacylglycerol synthetase (n-C16:0), EC 2.7.7.41
   CTP + H+ + 1,2-dihexadecanoyl-sn-glycerol 3-phosphate → CDP-1,2-dihexadecanoylglycerol + Diphosphate  (cytoplasm)
   Genes: BMR1_01G03300-t32_1-p1

49. Phosphatidylserine syntase (n-C16:0), EC 2.7.8.8
   CDP-1,2-dihexadecanoylglycerol + L-Serine → CMP + H+ + Phosphatidylserine (dihexadecanoyl, n-C16:0)  (cytoplasm)
   Genes: BMR1_03g01620-t32_1-p1

50. AGPAT160190
   1-hexadecanoyl-sn-glycerol 3-phosphate + 10methyl stearyoyl-ACP → Acyl carrier protein + 1,2-sn-glycerol 3-phosphate  (cytoplasm)
   Genes: BMR1_03g01835-t32_1-p1

51. Glycerol-3-phosphate acyltransferase (C12:0), EC 2.3.1.15
   Dodecanoyl-ACP (n-C12:0ACP) + Glycerol 3-phosphate → 1-dodecanoyl-sn-glycerol 3-phosphate + Acyl carrier protein  (cytoplasm)
   Genes: BMR1_03g00127-t32_1-p1

52. 1-tetradecanoyl-sn-glycerol 3-phosphate O-acyltransferase (n-C12:0), EC 2.3.1.51
   1-dodecanoyl-sn-glycerol 3-phosphate + Dodecanoyl-ACP (n-C12:0ACP) → Acyl carrier protein + 1,2-didodecanoyl-sn-glycerol 3-phosphate  (cytoplasm)
   Genes: BMR1_03g01835-t32_1-p1

53. CDP-diacylglycerol synthetase (n-C12:0), EC 2.7.7.41
   CTP + H+ + 1,2-didodecanoyl-sn-glycerol 3-phosphate → CDP-1,2-didodecanoylglycerol + Diphosphate  (cytoplasm)
   Genes: BMR1_01G03300-t32_1-p1

54. Phosphatidylserine syntase (n-C12:0), EC 2.7.8.8
   CDP-1,2-didodecanoylglycerol + L-Serine → CMP + H+ + Phosphatidylserine (didodecanoyl, n-C12:0)  (cytoplasm)
   Genes: BMR1_03g01620-t32_1-p1

55. Glycerol-3-phosphate acyltransferase (C14:0), EC 2.3.1.15
   Glycerol 3-phosphate + Myristoyl-ACP (n-C14:0ACP) → 1-tetradecanoyl-sn-glycerol 3-phosphate + Acyl carrier protein  (cytoplasm)
   Genes: BMR1_03g00127-t32_1-p1

56. 1-tetradecanoyl-sn-glycerol 3-phosphate O-acyltransferase (n-C14:0), EC 2.3.1.51
   1-tetradecanoyl-sn-glycerol 3-phosphate + Myristoyl-ACP (n-C14:0ACP) → Acyl carrier protein + 1,2-ditetradecanoyl-sn-glycerol 3-phosphate  (cytoplasm)
   Genes: BMR1_03g01835-t32_1-p1

57. CDP-diacylglycerol synthetase (n-C14:0), EC 2.7.7.41
   CTP + H+ + 1,2-ditetradecanoyl-sn-glycerol 3-phosphate → CDP-1,2-ditetradecanoylglycerol + Diphosphate  (cytoplasm)
   Genes: BMR1_01G03300-t32_1-p1

58. Phosphatidylserine syntase (n-C14:0)
   CDP-1,2-ditetradecanoylglycerol + L-Serine → CMP + H+ + Phosphatidylserine (ditetradecanoyl, n-C14:0)  (cytoplasm)
   Genes: BMR1_03g01620-t32_1-p1

59. Glycerol-3-phosphate acyltransferase (C16:1), EC 2.3.1.15
   Glycerol 3-phosphate + Cis-hexadec-9-enoyl-[acyl-carrier protein] (n-C16:1) → 1-hexadec-9-enoyl-sn-glycerol 3-phosphate + Acyl carrier protein  (cytoplasm)
   Genes: BMR1_03g00127-t32_1-p1

60. 1-hexadec-7-enoyl-sn-glycerol 3-phosphate O-acyltransferase (n-C16:1), EC 2.3.1.51
   1-hexadec-9-enoyl-sn-glycerol 3-phosphate + Cis-hexadec-9-enoyl-[acyl-carrier protein] (n-C16:1) → Acyl carrier protein + 1,2-dihexadec-9-enoyl-sn-glycerol 3-phosphate  (cytoplasm)
   Genes: BMR1_03g01835-t32_1-p1

61. CDP-diacylglycerol synthetase (n-C16:1), EC 2.7.7.41
   CTP + H+ + 1,2-dihexadec-9-enoyl-sn-glycerol 3-phosphate → CDP-1,2-dihexadec-9-enoylglycerol + Diphosphate  (cytoplasm)
   Genes: BMR1_01G03300-t32_1-p1

62. Phosphatidylserine syntase (n-C16:1), EC 2.7.8.8
   CDP-1,2-dihexadec-9-enoylglycerol + L-Serine → CMP + H+ + Phosphatidylserine (dihexadec-9-enoyl, n-C16:1)  (cytoplasm)
   Genes: BMR1_03g01620-t32_1-p1

63. Glycerol-3-phosphate oxidase, EC 1.1.3.21
   Dihydroxyacetone phosphate + Hydrogen peroxide → Glycerol 3-phosphate + O2  (cytoplasm)
   Genes: BMR1_02g01560-t32_1-p1

64. Diacylglycerol kinase (n-C16:0), EC 2.7.1.107
   1,2-Diacyl-sn-glycerol (dihexadecanoyl, n-C16:0) + ATP → ADP + H+ + 1,2-dihexadecanoyl-sn-glycerol 3-phosphate  (cytoplasm)

65. Phosphatidylglycerol palmitate-delta3t-desaturase (18:1(9Z)/16:1(3E))
   Oxidized ferredoxin [cytoplasm] + 4 NADPH [cytoplasm] + O2 [cytoplasm] + Phosphatidylglycerol (1-(9Z)-octadecenoyl,2-hexadecanoyl, 18:1(9Z)/16:0) [cytoplasm] → Reduced ferredoxin [cytoplasm] + 2 H2O [cytoplasm] + 4 NADP+ [cytoplasm] + Phosphatidylglycerol (1-(9Z)-octadecenoyl,2-(3E)-hexadecenoyl, 18:1(9Z)/16:1(3E)) [chloroplast]
   Genes: BMR1_01G03290-t32_1-p1

66. Omega-6 desaturase (18:2(9Z,12Z)/16:0) (PG)
   Oxidized ferredoxin [cytoplasm] + 4 NADPH [cytoplasm] + O2 [cytoplasm] + Phosphatidylglycerol (1-(9Z)-octadecenoyl,2-hexadecanoyl, 18:1(9Z)/16:0) [cytoplasm] → Reduced ferredoxin [cytoplasm] + 2 H2O [cytoplasm] + 4 NADP+ [cytoplasm] + Phosphatidylglycerol (1-(9Z,12Z)-octadecadienoyl,2-hexadecanoyl, 18:2(9Z,12Z)/16:0) [chloroplast]
   Genes: BMR1_01G03290-t32_1-p1

67. Phosphatidylglycerol palmitate-delta3t-desaturase (18:2(9Z,12Z)/16:1(3E))
   Oxidized ferredoxin [cytoplasm] + 4 NADPH [cytoplasm] + O2 [cytoplasm] + Phosphatidylglycerol (1-(9Z,12Z)-octadecadienoyl,2-hexadecanoyl, 18:2(9Z,12Z)/16:0) [chloroplast] → Reduced ferredoxin [cytoplasm] + 2 H2O [cytoplasm] + 4 NADP+ [cytoplasm] + Phosphatidylglycerol (1-(9Z,12Z)-octadecadienoyl,2-(3E)-hexadecenoyl, 18:2(9Z,12Z)/16:1(3E)) [chloroplast]
   Genes: BMR1_01G03290-t32_1-p1

68. Omega-3 desaturase (18:3(9Z,12Z,15Z)/16:0) (PG)
   Oxidized ferredoxin [cytoplasm] + 4 NADPH [cytoplasm] + O2 [cytoplasm] + Phosphatidylglycerol (1-(9Z,12Z)-octadecadienoyl,2-hexadecanoyl, 18:2(9Z,12Z)/16:0) [chloroplast] → Reduced ferredoxin [cytoplasm] + 2 H2O [cytoplasm] + 4 NADP+ [cytoplasm] + Phosphatidylglycerol (1-(9Z,12Z,15Z)-octadecatrienoyl,2-hexadecanoyl, 18:3(9Z,12Z,15Z)/16:0) [chloroplast]
   Genes: BMR1_01G03290-t32_1-p1

69. Phosphatidylglycerol palmitate-delta3t-desaturase (18:3(9Z,12Z,15Z)/16:1(3E))
   Oxidized ferredoxin [cytoplasm] + 4 NADPH [cytoplasm] + O2 [cytoplasm] + Phosphatidylglycerol (1-(9Z,12Z,15Z)-octadecatrienoyl,2-hexadecanoyl, 18:3(9Z,12Z,15Z)/16:0) [chloroplast] → Reduced ferredoxin [cytoplasm] + 2 H2O [cytoplasm] + 4 NADP+ [cytoplasm] + Phosphatidylglycerol (1-(9Z,12Z,15Z)-octadecatrienoyl,2-(3E)-hexadecenoyl, 18:3(9Z,12Z,15Z)/16:1(3E)) [chloroplast]
   Genes: BMR1_01G03290-t32_1-p1

70. Phosphatidylglycerol palmitate-delta3t-desaturase (18:1(11Z)/16:1(3E))
   Oxidized ferredoxin [cytoplasm] + 4 NADPH [cytoplasm] + O2 [cytoplasm] + Phosphatidylglycerol (1-(11Z)-octadecenoyl,2-hexadecanoyl, 18:1(11Z)/16:0) [cytoplasm] → Reduced ferredoxin [cytoplasm] + 2 H2O [cytoplasm] + 4 NADP+ [cytoplasm] + Phosphatidylglycerol (1-(11Z)-octadecenoyl,2-(3E)-hexadecenoyl, 18:1(11Z)/16:1(3E)) [chloroplast]
   Genes: BMR1_01G03290-t32_1-p1

Subsystem: Glycerophospholipid metabolism